AGORA 1.03 Anaerobiospirillum succiniciproducens DSM 640001: Glycerophospholipid metabolism (part 1 of 2)
Organism: Anaerobiospirillum succiniciproducens DSM 640001
176 reactions and 19 genes.

1. 14-methyl-hexa-decanoyl-ACP[acyl-carrier-protein] transferase
   14-methyl-hexa-decanoyl-ACP + Coenzyme A <-> acyl carrier protein + fa12coa,Anteiso-C17:0 CoA Anteisoheptadecanoyl-CoA  (cytosol)
   Genes: g.207031.CDS.1805

2. 2-methylbutanoyl-CoA[acyl-carrier-protein] transferase
   2-methylbutanoyl-CoA(4-) + acyl carrier protein <-> 2-methylbutanoyl-ACP,2-methylbutyryl-ACP + Coenzyme A  (cytosol)
   Genes: g.207031.CDS.1805

3. 12-methyl-tetra-decanoyl-ACP[acyl-carrier-protein] transferase
   12-methyl-tetra-decanoyl-ACP + Coenzyme A <-> acyl carrier protein + fa4coa,Anteiso-C15:0 CoA Anteisopentadecanoyl-CoA  (cytosol)
   Genes: g.207031.CDS.1805

4. 2-methylpropionyl-CoA[acyl-carrier-protein] transferase
   acyl carrier protein + isobutyryl-CoA(4-) <-> 2-methylpropionyl-ACP,isobutyryl-ACP + Coenzyme A  (cytosol)
   Genes: g.207031.CDS.1805

5. 14-methyl-pentadecanoyl-ACP[acyl-carrier-protein] transferase
   14-methyl-pentadecanoyl-ACP + Coenzyme A <-> acyl carrier protein + fa6coa,Iso-C16:0 CoA Isohexadecanoyl-CoA  (cytosol)
   Genes: g.207031.CDS.1805

6. 15-methyl-hexa-decanoyl-ACP[acyl-carrier-protein] transferase
   15-methyl-hexa-decanoyl-ACP + Coenzyme A <-> acyl carrier protein + fa11coa, Iso-C17:0 CoA Isoheptadecanoyl-CoA  (cytosol)
   Genes: g.207031.CDS.1805

7. 13-methyl-tetra-decanoyl-ACP[acyl-carrier-protein] transferase
   13-methyl-tetra-decanoyl-ACP + Coenzyme A <-> acyl carrier protein + fa3coa,Iso-C15:0 CoA Isopentadecanoyl-CoA  (cytosol)
   Genes: g.207031.CDS.1805

8. 12-methyl-tridecanoyl-ACP[acyl-carrier-protein] transferase
   12-methyl-tridecanoyl-ACP + Coenzyme A <-> acyl carrier protein + fa1coa,Iso-C14:0 CoA Isotetradecanoyl-CoA  (cytosol)
   Genes: g.207031.CDS.1805

9. 3-methylbutanoyl-CoA[acyl-carrier-protein] transferase
   acyl carrier protein + Isovaleryl-CoA <-> 3-methylbutanoyl-ACP,isovaleryl-ACP + Coenzyme A  (cytosol)
   Genes: g.207031.CDS.1805

10. hexadecanoyl-ACP[acyl-carrier-protein] transferase
   Coenzyme A + Palmitoyl-ACP (n-C16:0ACP) <-> acyl carrier protein + Palmitoyl-CoA (n-C16:0CoA)  (cytosol)
   Genes: g.207031.CDS.1805

11. stearyl-ACP[acyl-carrier-protein] transferase
   Coenzyme A + Octadecanoyl-ACP (n-C18:0ACP) <-> acyl carrier protein + Stearoyl-CoA (n-C18:0CoA)  (cytosol)
   Genes: g.207031.CDS.1805

12. tetradecanoyl-ACP[acyl-carrier-protein] transferase
   Coenzyme A + Myristoyl-ACP (n-C14:0ACP) <-> acyl carrier protein + Tetradecanoyl-CoA (n-C14:0CoA)  (cytosol)
   Genes: g.207031.CDS.1805

13. myristoyl-1-acylglycerol-3-phosphate O-acyltransferase
   1-tetradecanoyl-sn-glycerol 3-phosphate + Tetradecanoyl-CoA (n-C14:0CoA) -> Coenzyme A + 1,2-ditetradecanoyl-sn-glycerol 3-phosphate  (cytosol)
   Genes: g.207031.CDS.2322 or g.207031.CDS.1550

14. CDP-diacylglycerol synthetase (n-C14:0), EC 2.7.7.41
   CTP + proton + 1,2-ditetradecanoyl-sn-glycerol 3-phosphate -> CDP-1,2-ditetradecanoylglycerol + Diphosphate  (cytosol)
   Genes: g.207031.CDS.487

15. Phosphatidylglycerol synthase (n-C14:0)
   CDP-1,2-ditetradecanoylglycerol + Glycerol 3-phosphate -> CMP + proton + Phosphatidylglycerophosphate (ditetradecanoyl, n-C14:0)  (cytosol)
   Genes: g.207031.CDS.1521

16. phosphatidylglycerol phosphate phosphatase (n-C14:0)
   Water + Phosphatidylglycerophosphate (ditetradecanoyl, n-C14:0) -> Phosphatidylglycerol (ditetradecanoyl, n-C14:0) + hydrogenphosphate  (cytosol)
   Genes: g.207031.CDS.115

17. Phosphatidylserine syntase (n-C14:0)
   CDP-1,2-ditetradecanoylglycerol + L-serine -> CMP + proton + phosphatidylserine (ditetradecanoyl, n-C14:0)  (cytosol)
   Genes: g.207031.CDS.1161

18. Phosphatidylserine decarboxylase (n-C14:0)
   proton + phosphatidylserine (ditetradecanoyl, n-C14:0) -> carbon dioxide + phosphatidylethanolamine (ditetradecanoyl, n-C14:0)  (cytosol)
   Genes: g.207031.CDS.1543

19. stearoyl-1-acylglycerol-3-phosphate O-acyltransferase
   1-octadecanoyl-sn-glycerol 3-phosphate + Stearoyl-CoA (n-C18:0CoA) -> Coenzyme A + 1,2-dioctadecanoyl-sn-glycerol 3-phosphate  (cytosol)
   Genes: g.207031.CDS.2322 or g.207031.CDS.1550

20. CDP-diacylglycerol synthetase (n-C18:0), EC 2.7.7.41
   CTP + proton + 1,2-dioctadecanoyl-sn-glycerol 3-phosphate -> CDP-1,2-dioctadecanoylglycerol + Diphosphate  (cytosol)
   Genes: g.207031.CDS.487

21. Phosphatidylglycerol synthase (n-C18:0), EC 2.7.8.5
   CDP-1,2-dioctadecanoylglycerol + Glycerol 3-phosphate -> CMP + proton + Phosphatidylglycerophosphate (dioctadecanoyl, n-C18:0)  (cytosol)
   Genes: g.207031.CDS.1521

22. phosphatidylglycerol phosphate phosphatase (n-C18:0), EC 3.1.3.27
   Water + Phosphatidylglycerophosphate (dioctadecanoyl, n-C18:0) -> Phosphatidylglycerol (dioctadecanoyl, n-C18:0) + hydrogenphosphate  (cytosol)
   Genes: g.207031.CDS.115

23. stearoyl-cardiolipin synthase
   2 Phosphatidylglycerol (dioctadecanoyl, n-C18:0) <-> cardiolipin (tetraoctadecanoyl, n-C18:0) + Glycerol  (cytosol)
   Genes: unknown gene

24. anteisoheptadecanoyl-cardiolipin synthase
   2 Phosphatidylglycerol (14-methyl-hexadecanoyl, anteiso-C17) <-> cardiolipin (14-methyl-hexadecanoyl, anteiso-C17) + Glycerol  (cytosol)
   Genes: unknown gene

25. isoheptadecanoyl-cardiolipin synthase
   2 Phosphatidylglycerol (15-methyl-hexadecanoyl, iso-C17) <-> cardiolipin (15-methyl-hexadecanoyl, iso-C17) + Glycerol  (cytosol)
   Genes: unknown gene

26. Glycerol Kinase, EC 2.7.1.30
   ATP + Glycerol -> ADP + Glycerol 3-phosphate + proton  (cytosol)
   Genes: g.207031.CDS.1193

27. glycerol-3-phosphate acyltransferase (C12:0), EC 2.3.1.15
   Dodecanoyl-ACP (n-C12:0ACP) + Glycerol 3-phosphate -> 1-acyl-sn-glycerol 3-phosphate(2-) + acyl carrier protein  (cytosol)
   Genes: g.207031.CDS.1752 or (unknown gene and g.207031.CDS.1158)

28. 1-tetradecanoyl-sn-glycerol 3-phosphate O-acyltransferase (n-C12:0), EC 2.3.1.51
   1-acyl-sn-glycerol 3-phosphate(2-) + Dodecanoyl-ACP (n-C12:0ACP) -> acyl carrier protein + 1,2-didodecanoyl-sn-glycerol 3-phosphate  (cytosol)
   Genes: g.207031.CDS.2322 or g.207031.CDS.1550

29. CDP-diacylglycerol synthetase (n-C12:0), EC 2.7.7.41
   CTP + proton + 1,2-didodecanoyl-sn-glycerol 3-phosphate -> CDP-1,2-didodecanoylglycerol + Diphosphate  (cytosol)
   Genes: g.207031.CDS.487

30. Phosphatidylglycerol synthase (n-C12:0), EC 2.7.8.5
   CDP-1,2-didodecanoylglycerol + Glycerol 3-phosphate -> CMP + proton + Phosphatidylglycerophosphate (didodecanoyl, n-C12:0)  (cytosol)
   Genes: g.207031.CDS.1521

31. phosphatidylglycerol phosphate phosphatase (n-C14:0), EC 3.1.3.27
   Water + Phosphatidylglycerophosphate (didodecanoyl, n-C12:0) -> Phosphatidylglycerol (didodecanoyl, n-C12:0) + hydrogenphosphate  (cytosol)
   Genes: g.207031.CDS.115

32. Phosphatidylserine syntase (n-C12:0), EC 2.7.8.8
   CDP-1,2-didodecanoylglycerol + L-serine -> CMP + proton + phosphatidylserine (didodecanoyl, n-C12:0)  (cytosol)
   Genes: g.207031.CDS.1161

33. Phosphatidylserine decarboxylase (n-C12:0), EC 4.1.1.65
   proton + phosphatidylserine (didodecanoyl, n-C12:0) -> carbon dioxide + phosphatidylethanolamine (didodecanoyl, n-C12:0)  (cytosol)
   Genes: g.207031.CDS.1543

34. Lysophospholipase L1 (2-acylglycerophosphotidate, n-C12:0)
   1-acyl-sn-glycerol 3-phosphate(2-) + Water -> laurate + Glycerol 3-phosphate + proton  (cytosol)
   Genes: g.207031.CDS.1188

35. glycerol-3-phosphate acyltransferase (C14:0), EC 2.3.1.15
   Glycerol 3-phosphate + Myristoyl-ACP (n-C14:0ACP) -> 1-tetradecanoyl-sn-glycerol 3-phosphate + acyl carrier protein  (cytosol)
   Genes: g.207031.CDS.1752 or (unknown gene and g.207031.CDS.1158)

36. 1-tetradecanoyl-sn-glycerol 3-phosphate O-acyltransferase (n-C14:0), EC 2.3.1.51
   1-tetradecanoyl-sn-glycerol 3-phosphate + Myristoyl-ACP (n-C14:0ACP) -> acyl carrier protein + 1,2-ditetradecanoyl-sn-glycerol 3-phosphate  (cytosol)
   Genes: g.207031.CDS.2322 or g.207031.CDS.1550

37. Lysophospholipase L1 (2-acylglycerophosphotidate, n-C14:0)
   1-tetradecanoyl-sn-glycerol 3-phosphate + Water -> Glycerol 3-phosphate + proton + tetradecanoate (n-C14:0)  (cytosol)
   Genes: g.207031.CDS.1188

38. glycerol-3-phosphate acyltransferase (C14:1), EC 2.3.1.15
   Glycerol 3-phosphate + cis-tetradec-7-enoyl-[acyl-carrier protein] (n-C14:1) -> 1-tetradec-7-enoyl-sn-glycerol 3-phosphate + acyl carrier protein  (cytosol)
   Genes: g.207031.CDS.1752 or (g.207031.CDS.1158 and unknown gene)

39. 1-tetradec-7-enoyl-sn-glycerol 3-phosphate O-acyltransferase (n-C14:1), EC 2.3.1.51
   1-tetradec-7-enoyl-sn-glycerol 3-phosphate + cis-tetradec-7-enoyl-[acyl-carrier protein] (n-C14:1) -> acyl carrier protein + 1,2-ditetradec-7-enoyl-sn-glycerol 3-phosphate  (cytosol)
   Genes: g.207031.CDS.1550 or g.207031.CDS.2322

40. CDP-diacylglycerol synthetase (n-C14:1), EC 2.7.7.41
   CTP + proton + 1,2-ditetradec-7-enoyl-sn-glycerol 3-phosphate -> CDP-1,2-ditetradec-7-enoylglycerol + Diphosphate  (cytosol)
   Genes: g.207031.CDS.487

41. Phosphatidylglycerol synthase (n-C14:1)
   CDP-1,2-ditetradec-7-enoylglycerol + Glycerol 3-phosphate -> CMP + proton + Phosphatidylglycerophosphate (ditetradec-7-enoyl, n-C14:1)  (cytosol)
   Genes: g.207031.CDS.1521

42. phosphatidylglycerol phosphate phosphatase (n-C14:1)
   Water + Phosphatidylglycerophosphate (ditetradec-7-enoyl, n-C14:1) -> Phosphatidylglycerol (ditetradec-7-enoyl, n-C14:1) + hydrogenphosphate  (cytosol)
   Genes: g.207031.CDS.115

43. Phosphatidylserine syntase (n-C14:1)
   CDP-1,2-ditetradec-7-enoylglycerol + L-serine -> CMP + proton + phosphatidylserine (ditetradec-7-enoyl, n-C14:1)  (cytosol)
   Genes: g.207031.CDS.1161

44. Phosphatidylserine decarboxylase (n-C14:1)
   proton + phosphatidylserine (ditetradec-7-enoyl, n-C14:1) -> carbon dioxide + phosphatidylethanolamine (ditetradec-7-enoyl, n-C14:1)  (cytosol)
   Genes: g.207031.CDS.1543

45. Lysophospholipase L1 (2-acylglycerophosphotidate, n-C14:1)
   1-tetradec-7-enoyl-sn-glycerol 3-phosphate + Water -> Glycerol 3-phosphate + proton + tetradecenoate (n-C14:1)  (cytosol)
   Genes: g.207031.CDS.1188

46. glycerol-3-phosphate acyltransferase (C16:0), EC 2.3.1.15
   Glycerol 3-phosphate + Palmitoyl-ACP (n-C16:0ACP) -> 1-hexadecanoyl-sn-glycerol 3-phosphate + acyl carrier protein  (cytosol)
   Genes: g.207031.CDS.1752 or (unknown gene and g.207031.CDS.1158)

47. palmitoyl-1-acylglycerol-3-phosphate O-acyltransferase
   1-hexadecanoyl-sn-glycerol 3-phosphate + Palmitoyl-CoA (n-C16:0CoA) -> Coenzyme A + 1,2-dihexadecanoyl-sn-glycerol 3-phosphate  (cytosol)
   Genes: g.207031.CDS.1550 or g.207031.CDS.2322

48. CDP-diacylglycerol synthetase (n-C16:0), EC 2.7.7.41
   CTP + proton + 1,2-dihexadecanoyl-sn-glycerol 3-phosphate -> CDP-1,2-dihexadecanoylglycerol + Diphosphate  (cytosol)
   Genes: g.207031.CDS.487

49. Phosphatidylglycerol synthase (n-C16:0), EC 2.7.8.5
   CDP-1,2-dihexadecanoylglycerol + Glycerol 3-phosphate -> CMP + proton + Phosphatidylglycerophosphate (dihexadecanoyl, n-C16:0)  (cytosol)
   Genes: g.207031.CDS.1521

50. phosphatidylglycerol phosphate phosphatase (n-C16:0), EC 3.1.3.27
   Water + Phosphatidylglycerophosphate (dihexadecanoyl, n-C16:0) -> Phosphatidylglycerol (dihexadecanoyl, n-C16:0) + hydrogenphosphate  (cytosol)
   Genes: g.207031.CDS.115

51. Phosphatidylserine syntase (n-C16:0), EC 2.7.8.8
   CDP-1,2-dihexadecanoylglycerol + L-serine -> CMP + proton + phosphatidylserine (dihexadecanoyl, n-C16:0)  (cytosol)
   Genes: g.207031.CDS.1161

52. Phosphatidylserine decarboxylase (n-C16:0), EC 4.1.1.65
   proton + phosphatidylserine (dihexadecanoyl, n-C16:0) -> carbon dioxide + phosphatidylethanolamine (dihexadecanoyl, n-C16:0)  (cytosol)
   Genes: g.207031.CDS.1543

53. 1-hexadecanoyl-sn-glycerol 3-phosphate O-acyltransferase (n-C16:0), EC 2.3.1.51
   1-hexadecanoyl-sn-glycerol 3-phosphate + Palmitoyl-ACP (n-C16:0ACP) -> acyl carrier protein + 1,2-dihexadecanoyl-sn-glycerol 3-phosphate  (cytosol)
   Genes: g.207031.CDS.1550 or g.207031.CDS.2322

54. Lysophospholipase L1 (2-acylglycerophosphotidate, n-C16:0)
   1-hexadecanoyl-sn-glycerol 3-phosphate + Water -> Glycerol 3-phosphate + proton + Hexadecanoate (n-C16:0)  (cytosol)
   Genes: g.207031.CDS.1188

55. glycerol-3-phosphate acyltransferase (C16:1), EC 2.3.1.15
   Glycerol 3-phosphate + cis-hexadec-9-enoyl-[acyl-carrier protein] (n-C16:1) -> 1-hexadec-9-enoyl-sn-glycerol 3-phosphate + acyl carrier protein  (cytosol)
   Genes: g.207031.CDS.1752 or (unknown gene and g.207031.CDS.1158)

56. 1-hexadec-7-enoyl-sn-glycerol 3-phosphate O-acyltransferase (n-C16:1), EC 2.3.1.51
   1-hexadec-9-enoyl-sn-glycerol 3-phosphate + cis-hexadec-9-enoyl-[acyl-carrier protein] (n-C16:1) -> acyl carrier protein + 1,2-dihexadec-9-enoyl-sn-glycerol 3-phosphate  (cytosol)
   Genes: g.207031.CDS.2322 or g.207031.CDS.1550

57. CDP-diacylglycerol synthetase (n-C16:1), EC 2.7.7.41
   CTP + proton + 1,2-dihexadec-9-enoyl-sn-glycerol 3-phosphate -> CDP-1,2-dihexadec-9-enoylglycerol + Diphosphate  (cytosol)
   Genes: g.207031.CDS.487

58. Phosphatidylglycerol synthase (n-C16:1), EC 2.7.8.5
   CDP-1,2-dihexadec-9-enoylglycerol + Glycerol 3-phosphate -> CMP + proton + Phosphatidylglycerophosphate (dihexadec-9-enoyl, n-C16:1)  (cytosol)
   Genes: g.207031.CDS.1521

59. phosphatidylglycerol phosphate phosphatase (n-C16:1), EC 3.1.3.27
   Water + Phosphatidylglycerophosphate (dihexadec-9-enoyl, n-C16:1) -> Phosphatidylglycerol (dihexadec-9-enoyl, n-C16:1) + hydrogenphosphate  (cytosol)
   Genes: g.207031.CDS.115

60. Phosphatidylserine syntase (n-C16:1), EC 2.7.8.8
   CDP-1,2-dihexadec-9-enoylglycerol + L-serine -> CMP + proton + phosphatidylserine (dihexadec-9-enoyl, n-C16:1)  (cytosol)
   Genes: g.207031.CDS.1161

61. Phosphatidylserine decarboxylase (n-C16:1), EC 4.1.1.65
   proton + phosphatidylserine (dihexadec-9-enoyl, n-C16:1) -> carbon dioxide + phosphatidylethanolamine (dihexadec-9enoyl, n-C16:1)  (cytosol)
   Genes: g.207031.CDS.1543

62. Lysophospholipase L1 (2-acylglycerophosphotidate, n-C16:1)
   1-hexadec-9-enoyl-sn-glycerol 3-phosphate + Water -> Glycerol 3-phosphate + proton + Hexadecenoate (n-C16:1)  (cytosol)
   Genes: g.207031.CDS.1188

63. glycerol-3-phosphate acyltransferase (C18:0), EC 2.3.1.15
   Glycerol 3-phosphate + Octadecanoyl-ACP (n-C18:0ACP) -> 1-octadecanoyl-sn-glycerol 3-phosphate + acyl carrier protein  (cytosol)
   Genes: g.207031.CDS.1752 or (unknown gene and g.207031.CDS.1158)

64. 1-octadecanoyl-sn-glycerol 3-phosphate O-acyltransferase (n-C18:0), EC 2.3.1.51
   1-octadecanoyl-sn-glycerol 3-phosphate + Octadecanoyl-ACP (n-C18:0ACP) -> acyl carrier protein + 1,2-dioctadecanoyl-sn-glycerol 3-phosphate  (cytosol)
   Genes: g.207031.CDS.2322 or g.207031.CDS.1550

65. Lysophospholipase L1 (2-acylglycerophosphotidate, n-C18:0)
   1-octadecanoyl-sn-glycerol 3-phosphate + Water -> Glycerol 3-phosphate + proton + octadecanoate (n-C18:0)  (cytosol)
   Genes: g.207031.CDS.1188

66. glycerol-3-phosphate acyltransferase (C18:1), EC 2.3.1.15
   Glycerol 3-phosphate + cis-octadec-11-enoyl-[acyl-carrier protein] (n-C18:1) -> 1-octadec-11-enoyl-sn-glycerol 3-phosphate + acyl carrier protein  (cytosol)
   Genes: g.207031.CDS.1752 or (g.207031.CDS.1158 and unknown gene)

67. 1-octadec-7-enoyl-sn-glycerol 3-phosphate O-acyltransferase (n-C18:1), EC 2.3.1.51
   1-octadec-11-enoyl-sn-glycerol 3-phosphate + cis-octadec-11-enoyl-[acyl-carrier protein] (n-C18:1) -> acyl carrier protein + 1,2-dioctadec-11-enoyl-sn-glycerol 3-phosphate  (cytosol)
   Genes: g.207031.CDS.1550 or g.207031.CDS.2322

68. CDP-diacylglycerol synthetase (n-C18:1), EC 2.7.7.41
   CTP + proton + 1,2-dioctadec-11-enoyl-sn-glycerol 3-phosphate -> CDP-1,2-dioctadec-11-enoylglycerol + Diphosphate  (cytosol)
   Genes: g.207031.CDS.487

69. Phosphatidylglycerol synthase (n-C18:1), EC 2.7.8.5
   CDP-1,2-dioctadec-11-enoylglycerol + Glycerol 3-phosphate -> CMP + proton + Phosphatidylglycerophosphate (dioctadec-11-enoyl, n-C18:1)  (cytosol)
   Genes: g.207031.CDS.1521

70. phosphatidylglycerol phosphate phosphatase (n-C18:1), EC 3.1.3.27
   Water + Phosphatidylglycerophosphate (dioctadec-11-enoyl, n-C18:1) -> Phosphatidylglycerol (dioctadec-11-enoyl, n-C18:1) + hydrogenphosphate  (cytosol)
   Genes: g.207031.CDS.115

71. Phosphatidylserine syntase (n-C18:1), EC 2.7.8.8
   CDP-1,2-dioctadec-11-enoylglycerol + L-serine -> CMP + proton + phosphatidylserine (dioctadec-11-enoyl, n-C18:1)  (cytosol)
   Genes: g.207031.CDS.1161

72. Phosphatidylserine decarboxylase (n-C18:1), EC 4.1.1.65
   proton + phosphatidylserine (dioctadec-11-enoyl, n-C18:1) -> carbon dioxide + phosphatidylethanolamine (dioctadec-11-enoyl, n-C18:1)  (cytosol)
   Genes: g.207031.CDS.1543

73. Lysophospholipase L1 (2-acylglycerophosphotidate, n-C18:1)
   1-octadec-11-enoyl-sn-glycerol 3-phosphate + Water -> Glycerol 3-phosphate + proton + octadecenoate (n-C18:1)  (cytosol)
   Genes: g.207031.CDS.1188

74. anteisopentadecanoyl-glycerol-3-phosphate O-acyltransferase
   fa4coa,Anteiso-C15:0 CoA Anteisopentadecanoyl-CoA + Glycerol 3-phosphate + proton -> 1-anteisopentadecanoyl-sn-glycerol 3-phosphate (12-methyl-tetradecanoyl, anteiso-C15) + Coenzyme A  (cytosol)
   Genes: g.207031.CDS.1752 or (unknown gene and g.207031.CDS.1158)

75. anteisopentadecanoyl-1-acylglycerol-3-phosphate O-acyltransferase
   1-anteisopentadecanoyl-sn-glycerol 3-phosphate (12-methyl-tetradecanoyl, anteiso-C15) + fa4coa,Anteiso-C15:0 CoA Anteisopentadecanoyl-CoA -> Coenzyme A + proton + 1,2-dianteisopentadecanoyl-sn-glycerol 3-phosphate (12-methyl-tetradecanoyl, anteiso-C15)  (cytosol)
   Genes: g.207031.CDS.2322 or g.207031.CDS.1550

76. anteisopentadecanoyl-phosphatidate cytidylyltransferase
   CTP + proton + 1,2-dianteisopentadecanoyl-sn-glycerol 3-phosphate (12-methyl-tetradecanoyl, anteiso-C15) -> CDP-1,2-dianteisopentadecanoylglycerol (12-methyl-tetradecanoyl, anteiso-C15) + Diphosphate  (cytosol)
   Genes: g.207031.CDS.487

77. anteisopentadecanoyl-CDPdiacylglycerolsn-glycerol-3-phosphate 3-phosphatidyltransferase
   CDP-1,2-dianteisopentadecanoylglycerol (12-methyl-tetradecanoyl, anteiso-C15) + Glycerol 3-phosphate -> CMP + proton + Phosphatidylglycerophosphate (12-methyl-tetradecanoyl, anteiso-C15)  (cytosol)
   Genes: g.207031.CDS.1521

78. anteisopentadecanoyl-Phosphatidylglycerophosphate phosphohydrolase
   Water + Phosphatidylglycerophosphate (12-methyl-tetradecanoyl, anteiso-C15) -> Phosphatidylglycerol (12-methyl-tetradecanoyl, anteiso-C15) + hydrogenphosphate  (cytosol)
   Genes: g.207031.CDS.115

79. anteisopentadecanoyl-CDPdiacylglycerol-serine O-phosphatidyltransferase
   CDP-1,2-dianteisopentadecanoylglycerol (12-methyl-tetradecanoyl, anteiso-C15) + L-serine -> CMP + proton + Phosphatidylserine (12-methyl-tetradecanoyl, anteiso-C15)  (cytosol)
   Genes: g.207031.CDS.1161

80. anteisopentadecanoyl-phosphatidylserine decarboxylase
   proton + Phosphatidylserine (12-methyl-tetradecanoyl, anteiso-C15) -> carbon dioxide + Phosphatidylethanolamine (12-methyl-tetradecanoyl, anteiso-C15)  (cytosol)
   Genes: g.207031.CDS.1543

81. anteisoheptadecanoyl-glycerol-3-phosphate O-acyltransferase
   fa12coa,Anteiso-C17:0 CoA Anteisoheptadecanoyl-CoA + Glycerol 3-phosphate -> 1-anteisoheptadecanoyl-sn-glycerol 3-phosphate (14-methyl-hexadecanoyl, anteiso-C17) + Coenzyme A  (cytosol)
   Genes: g.207031.CDS.1752 or (unknown gene and g.207031.CDS.1158)

82. anteisoheptadecanoyl-1-acylglycerol-3-phosphate O-acyltransferase
   1-anteisoheptadecanoyl-sn-glycerol 3-phosphate (14-methyl-hexadecanoyl, anteiso-C17) + fa12coa,Anteiso-C17:0 CoA Anteisoheptadecanoyl-CoA -> Coenzyme A + 1,2-dianteisoheptadecanoyl-sn-glycerol 3-phosphate (14-methyl-hexadecanoyl, anteiso-C17)  (cytosol)
   Genes: g.207031.CDS.1550 or g.207031.CDS.2322

83. anteisoheptadecanoyl-phosphatidate cytidylyltransferase
   CTP + proton + 1,2-dianteisoheptadecanoyl-sn-glycerol 3-phosphate (14-methyl-hexadecanoyl, anteiso-C17) -> CDP-1,2-dianteisoheptadecanoylglycerol (14-methyl-hexadecanoyl, anteiso-C17) + Diphosphate  (cytosol)
   Genes: g.207031.CDS.487

84. anteisoheptadecanoyl-CDPdiacylglycerolsn-glycerol-3-phosphate 3-phosphatidyltransferase
   CDP-1,2-dianteisoheptadecanoylglycerol (14-methyl-hexadecanoyl, anteiso-C17) + Glycerol 3-phosphate -> CMP + proton + Phosphatidylglycerophosphate (14-methyl-hexadecanoyl, anteiso-C17)  (cytosol)
   Genes: g.207031.CDS.1521

85. anteisoheptadecanoyl-Phosphatidylglycerophosphate phosphohydrolase
   Water + Phosphatidylglycerophosphate (14-methyl-hexadecanoyl, anteiso-C17) -> Phosphatidylglycerol (14-methyl-hexadecanoyl, anteiso-C17) + hydrogenphosphate  (cytosol)
   Genes: g.207031.CDS.115

86. anteisoheptadecanoyl-CDPdiacylglycerol-serine O-phosphatidyltransferase
   CDP-1,2-dianteisoheptadecanoylglycerol (14-methyl-hexadecanoyl, anteiso-C17) + L-serine -> CMP + proton + Phosphatidylserine (14-methyl-hexadecanoyl, anteiso-C17)  (cytosol)
   Genes: g.207031.CDS.1161

87. anteisoheptadecanoyl-phosphatidylserine decarboxylase
   proton + Phosphatidylserine (14-methyl-hexadecanoyl, anteiso-C17) -> carbon dioxide + Phosphatidylethanolamine (14-methyl-hexadecanoyl, anteiso-C17)  (cytosol)
   Genes: g.207031.CDS.1543

88. isotetradecanoyl-glycerol-3-phosphate O-acyltransferase
   Glycerol 3-phosphate + proton + fa1coa,Iso-C14:0 CoA Isotetradecanoyl-CoA -> 1-isotetradecanoyl-sn-glycerol 3-phosphate (12-methyl-tridecanoyl, iso-C14) + Coenzyme A  (cytosol)
   Genes: g.207031.CDS.1752 or (g.207031.CDS.1158 and unknown gene)

89. isotetradecanoyl-1-acylglycerol-3-phosphate O-acyltransferase
   1-isotetradecanoyl-sn-glycerol 3-phosphate (12-methyl-tridecanoyl, iso-C14) + fa1coa,Iso-C14:0 CoA Isotetradecanoyl-CoA -> Coenzyme A + proton + 1,2-diisotetradecanoyl-sn-glycerol 3-phosphate (12-methyl-tridecanoyl, iso-C14)  (cytosol)
   Genes: g.207031.CDS.2322 or g.207031.CDS.1550